# Nucleotide metabolism - Neoarius graeffei (lesser salmon catfish)
KEGG pathway ngra01232
Organism: Neoarius graeffei (lesser salmon catfish) (Eukaryotes > Animals > Fishes > Siluriformes)
The steps and any description are KEGG's general ones. This genome's genes are matched to them by orthology.
Class: Pathway map

## Deoxyribonucleotide biosynthesis, ADP/GDP/CDP/UDP => dATP/dGTP/dCTP/dUTP (module M00053, complete in this genome)
(1) ADP => dADP. dADP + Thioredoxin disulfide + H2O <=> Thioredoxin + ADP (R02017, EC 1.17.4.1). Catalysed by ribonucleoside-diphosphate reductase subunit M1: rrm1 (132895526); ribonucleoside-diphosphate reductase subunit M2: 132883809, rrm2b (132900540).
(2) dADP <=> dATP. ATP + dADP <=> ADP + dATP (R01137, EC 2.7.4.6). Catalysed by nucleoside-diphosphate kinase: nme4 (132868556), nme3 (132868766), nme6 (132883727), nme7 (132885307), 132900308; adenylate/nucleoside-diphosphate kinase: ak9 (132883578).
(3) New starting compound: GDP => dGDP. dGDP + Thioredoxin disulfide + H2O <=> GDP + Thioredoxin (R02019, EC 1.17.4.1). Catalysed by ribonucleoside-diphosphate reductase subunit M1: rrm1; ribonucleoside-diphosphate reductase subunit M2: 132883809, rrm2b.
(4) dGDP <=> dGTP. ATP + dGDP <=> ADP + dGTP (R01857, EC 2.7.4.6). Catalysed by nucleoside-diphosphate kinase: nme4, nme3, nme6, nme7, 132900308; adenylate/nucleoside-diphosphate kinase: ak9.
(5) New starting compound: CDP => dCDP. dCDP + Thioredoxin disulfide + H2O <=> Thioredoxin + CDP (R02024, EC 1.17.4.1). Catalysed by ribonucleoside-diphosphate reductase subunit M1: rrm1; ribonucleoside-diphosphate reductase subunit M2: 132883809, rrm2b.
(6) dCDP <=> dCTP. ATP + dCDP <=> ADP + dCTP (R02326, EC 2.7.4.6). Catalysed by nucleoside-diphosphate kinase: nme4, nme3, nme6, nme7, 132900308; adenylate/nucleoside-diphosphate kinase: ak9.
(7) New starting compound: UDP <=> dUDP. dUDP + Thioredoxin disulfide + H2O <=> Thioredoxin + UDP (R02018, EC 1.17.4.1). Catalysed by ribonucleoside-diphosphate reductase subunit M1: rrm1; ribonucleoside-diphosphate reductase subunit M2: 132883809, rrm2b.
(8) dUDP <=> dUTP. ATP + dUDP <=> ADP + dUTP (R02331, EC 2.7.4.6). Catalysed by nucleoside-diphosphate kinase: nme4, nme3, nme6, nme7, 132900308; adenylate/nucleoside-diphosphate kinase: ak9.

## Adenine ribonucleotide degradation, AMP => Urate (module M00958, complete in this genome)
(1) AMP => IMP. AMP + H2O <=> IMP + Ammonia (R00181, EC 3.5.4.6). Catalysed by AMP deaminase: 132874396, ampd3b (132887947), ampd2b (132892560), ampd1 (132892616), ampd3a (132899152).
(2) IMP => Inosine. IMP + H2O <=> Inosine + Orthophosphate (R01126, EC 3.1.3.5). Catalysed by 5'-nucleotidase: nt5c2b (132866279), nt5c2l1 (132873071), nt5c1bb (132883051), 132883053, nt5c2a (132889476), nt5c1ab (132894415), 132898089, nt5c1aa (132899991); 5'-nucleotidase: nt5e (132881505).
(3) From the substrate of step 1: AMP => Adenosine. AMP + H2O <=> Adenosine + Orthophosphate (R00183, EC 3.1.3.5). Catalysed by 5'-nucleotidase: nt5c2b, nt5c2l1, nt5c1bb, 132883053, nt5c2a, nt5c1ab, 132898089, nt5c1aa; 5'-nucleotidase: nt5e.
(4) Adenosine => Inosine. Adenosine + H2O <=> Inosine + Ammonia (R01560, EC 3.5.4.4). Catalysed by adenosine deaminase: ada (132896539); purine-nucleoside/S-methyl-5'-thioadenosine phosphorylase / adenosine deaminase: lacc1 (132891852); adenosine deaminase CECR1: 132869586, 132869588, 132869945, 132890942, ada2a (132890944).
(5) Inosine <=> Hypoxanthine. Inosine + Orthophosphate <=> Hypoxanthine + alpha-D-Ribose 1-phosphate (R01863, EC 2.4.2.1). Catalysed by purine-nucleoside phosphorylase: 132871266, pnp4a (132874598), pnp4b (132886287), pnp6 (132887492), pnp5a (132889276); purine-nucleoside/S-methyl-5'-thioadenosine phosphorylase / adenosine deaminase: lacc1.
(6) Hypoxanthine => Xanthine. Hypoxanthine + NAD+ + H2O <=> Xanthine + NADH + H+ (R01768, EC 1.17.1.4). Catalysed by xanthine dehydrogenase/oxidase: xdh (132893775). Alternatively: Hypoxanthine + Oxygen + H2O <=> Xanthine + Hydrogen peroxide (R01769, EC 1.17.3.2). Catalysed by xanthine dehydrogenase/oxidase: xdh.
(7) Xanthine => Urate. Xanthine + NAD+ + H2O <=> Urate + NADH + H+ (R02103, EC 1.17.1.4). Catalysed by xanthine dehydrogenase/oxidase: xdh. Alternatively: Xanthine + H2O + Oxygen <=> Urate + Hydrogen peroxide (R02107, EC 1.17.3.2). Catalysed by xanthine dehydrogenase/oxidase: xdh.

## Pyrimidine deoxyribonucleotide biosynthesis, UDP => dTTP (module M00938, complete in this genome)
(1) UDP <=> dUDP. Reaction R02018 (rrm1, 132883809, rrm2b), as in step 7 of module M00053.
(2) dUDP <=> dUTP. Reaction R02331 (nme4, nme3, nme6, nme7, 132900308, ak9), as in step 8 of module M00053.
(3) dUTP => dUMP. dUTP + H2O <=> dUMP + Diphosphate (R02100, EC 3.6.1.23). Catalysed by dUTP diphosphatase: dut (132888236).
(4) dUMP => dTMP. dUMP + 5,10-Methylenetetrahydrofolate <=> Dihydrofolate + dTMP (R02101, EC 2.1.1.45). Catalysed by thymidylate synthase: tyms (132893753).
(5) dTMP => dTDP. ATP + dTMP <=> ADP + dTDP (R02094, EC 2.7.4.9). Catalysed by dTMP kinase: dtymk (132885279).
(6) dTDP <=> dTTP. ATP + dTDP <=> ADP + dTTP (R02093, EC 2.7.4.6). Catalysed by nucleoside-diphosphate kinase: nme4, nme3, nme6, nme7, 132900308; adenylate/nucleoside-diphosphate kinase: ak9.

## Adenine ribonucleotide biosynthesis, IMP => ADP,ATP (module M00049, complete in this genome)
(1) IMP => N6-(1,2-Dicarboxyethyl)-AMP. GTP + IMP + L-Aspartate <=> GDP + Orthophosphate + N6-(1,2-Dicarboxyethyl)-AMP (R01135, EC 6.3.4.4). Catalysed by adenylosuccinate synthase: adss2 (132889295), adss1 (132893849), adss2l (132895592).
(2) N6-(1,2-Dicarboxyethyl)-AMP => AMP. N6-(1,2-Dicarboxyethyl)-AMP <=> Fumarate + AMP (R01083, EC 4.3.2.2). Catalysed by adenylosuccinate lyase: adsl (132868699).
(3) AMP <=> ADP. ATP + AMP <=> 2 ADP (R00127, EC 2.7.4.3). Catalysed by adenylate kinase: ak8 (132872124), ak5l (132872744), ak1 (132875445), ak4 (132885340), ak5 (132891432), 132893636, 132893800, ak2 (132900610); adenylate kinase: ak6 (132872639); adenylate/nucleoside-diphosphate kinase: ak9. Alternatively: Nucleoside triphosphate + AMP <=> NDP + ADP (R00333, EC 2.7.4.10). Catalysed by nucleoside-triphosphate--adenylate kinase: ak3 (132873172).
(4) ADP <=> ATP. ATP + NDP <=> ADP + Nucleoside triphosphate (R00331, EC 2.7.4.6). Catalysed by nucleoside-diphosphate kinase: nme4, nme3, nme6, nme7, 132900308; adenylate/nucleoside-diphosphate kinase: ak9.

## Guanine ribonucleotide biosynthesis, IMP => GDP,GTP (module M00050, complete in this genome)
(1) IMP => Xanthosine 5'-phosphate. IMP + NAD+ + H2O <=> Xanthosine 5'-phosphate + NADH + H+ (R01130, EC 1.1.1.205). Catalysed by IMP dehydrogenase: impdh1a (132887869), impdh2 (132893253).
(2) Xanthosine 5'-phosphate => GMP. ATP + Xanthosine 5'-phosphate + Ammonia <=> AMP + Diphosphate + GMP (R01230, EC 6.3.5.2). Catalysed by GMP synthase (glutamine-hydrolysing): gmps (132888157). Alternatively: ATP + Xanthosine 5'-phosphate + L-Glutamine + H2O <=> AMP + Diphosphate + GMP + L-Glutamate (R01231, EC 6.3.5.2). Catalysed by GMP synthase (glutamine-hydrolysing): gmps.
(3) GMP <=> GDP. ATP + GMP <=> ADP + GDP (R00332, EC 2.7.4.8). Catalysed by guanylate kinase: 132874788, guk1a (132883206), guk1b (132892649).
(4) GDP <=> GTP. ATP + GDP <=> ADP + GTP (R00330, EC 2.7.4.6). Catalysed by nucleoside-diphosphate kinase: nme4, nme3, nme6, nme7, 132900308; adenylate/nucleoside-diphosphate kinase: ak9.

## Pyrimidine ribonucleotide biosynthesis, UMP => UDP/UTP,CDP/CTP (module M00052, complete in this genome)
(1) UMP <=> UDP. ATP + UMP <=> ADP + UDP (R00158, EC 2.7.4.14). Catalysed by UMP-CMP kinase: 132890735, cmpk1 (132890750); UMP-CMP kinase 2, mitochondrial: cmpk2 (132894378).
(2) UDP <=> UTP. ATP + UDP <=> ADP + UTP (R00156, EC 2.7.4.6). Catalysed by nucleoside-diphosphate kinase: nme4, nme3, nme6, nme7, 132900308; adenylate/nucleoside-diphosphate kinase: ak9.
(3) UTP => CTP. ATP + UTP + Ammonia <=> ADP + Orthophosphate + CTP (R00571, EC 6.3.4.2). Catalysed by CTP synthase: ctps1a (132870867), ctps1b (132886957). Alternatively: ATP + UTP + L-Glutamine + H2O <=> ADP + Orthophosphate + CTP + L-Glutamate (R00573, EC 6.3.4.2). Catalysed by CTP synthase: ctps1a, ctps1b.
(4) CTP <=> CDP. ATP + CDP <=> ADP + CTP (R00570, EC 2.7.4.6). Catalysed by nucleoside-diphosphate kinase: nme4, nme3, nme6, nme7, 132900308; adenylate/nucleoside-diphosphate kinase: ak9.

## Guanine ribonucleotide degradation, GMP => Urate (module M00959, complete in this genome)
(1) GMP => Guanosine. GMP + H2O <=> Guanosine + Orthophosphate (R01227, EC 3.1.3.5). Catalysed by 5'-nucleotidase: nt5c2b, nt5c2l1, nt5c1bb, 132883053, nt5c2a, nt5c1ab, 132898089, nt5c1aa; 5'-nucleotidase: nt5e.
(2) Guanosine <=> Guanine. Guanosine + Orthophosphate <=> Guanine + alpha-D-Ribose 1-phosphate (R02147, EC 2.4.2.1). Catalysed by purine-nucleoside phosphorylase: 132871266, pnp4a, pnp4b, pnp6, pnp5a; purine-nucleoside/S-methyl-5'-thioadenosine phosphorylase / adenosine deaminase: lacc1.
(3) Guanine => Xanthine. Guanine + H2O <=> Xanthine + Ammonia (R01676, EC 3.5.4.3). Catalysed by guanine deaminase: gda (132872136).
(4) Xanthine => Urate. Reaction R02103 (xdh), as in step 7 of module M00958. Alternatively: Reaction R02107 (xdh), as in step 7 of module M00958.

## Further reactions
* ADP => AMP. ADP + H2O <=> AMP + Orthophosphate (R00122, EC 3.6.1.5). Catalysed by apyrase: entpd8 (132884607), entpd3 (132886870), entpd1 (132898401).
* Adenine <=> AMP. AMP + Diphosphate <=> Adenine + 5-Phospho-alpha-D-ribose 1-diphosphate (R00190, EC 2.4.2.7). Catalysed by adenine phosphoribosyltransferase: aprt (132874926).
* Hypoxanthine => IMP. IMP + Diphosphate <=> Hypoxanthine + 5-Phospho-alpha-D-ribose 1-diphosphate (R01132, EC 2.4.2.8). Catalysed by hypoxanthine phosphoribosyltransferase: hprt1l (132881803), hprt1 (132890689).
* GDP => GMP. GDP + H2O <=> GMP + Orthophosphate (R00328, EC 3.6.1.5, 3.6.1.6). Catalysed by apyrase: entpd8, entpd3, entpd1; ectonucleoside triphosphate diphosphohydrolase 5/6: entpd6 (132894105), entpd5a (132894440); soluble calcium-activated nucleotidase 1: cant1b (132899267); ectonucleoside triphosphate diphosphohydrolase 4: entpd4 (132892427).
* GMP => IMP. IMP + Ammonia + NADP+ <=> GMP + NADPH + H+ (R01134, EC 1.7.1.7). Catalysed by GMP reductase: gmpr2 (132896064), gmpr (132899999).
* Deoxyguanosine => dGMP. ATP + Deoxyguanosine <=> ADP + dGMP (R01967, EC 2.7.1.113). Catalysed by deoxycitidine/deoxyadenosine/deoxyguanosine kinase: dck (132895319), zgc:110540 (132895593); deoxyguanosine kinase: dguok (132872209).
* dGMP => Deoxyguanosine. dGMP + H2O <=> Deoxyguanosine + Orthophosphate (R01968, EC 3.1.3.5, 3.1.3.89). Catalysed by 5'-nucleotidase: nt5c2b, nt5c2l1, nt5c1bb, 132883053, nt5c2a, nt5c1ab, 132898089, nt5c1aa; 5'-deoxynucleotidase: hddc2 (132882729); 5'-nucleotidase: nt5e.
* Deoxyguanosine <=> Guanine. Deoxyguanosine + Orthophosphate <=> Guanine + 2-Deoxy-D-ribose 1-phosphate (R01969, EC 2.4.2.1). Catalysed by purine-nucleoside phosphorylase: 132871266, pnp4a, pnp4b, pnp6, pnp5a.
* Guanine => GMP. GMP + Diphosphate <=> Guanine + 5-Phospho-alpha-D-ribose 1-diphosphate (R01229, EC 2.4.2.8). Catalysed by hypoxanthine phosphoribosyltransferase: hprt1l, hprt1.
* dGMP <=> dGDP. ATP + dGMP <=> ADP + dGDP (R02090, EC 2.7.4.8). Catalysed by guanylate kinase: 132874788, guk1a, guk1b.
* CDP => CMP. CDP + H2O <=> CMP + Orthophosphate (R00514, EC 3.6.1.5). Catalysed by apyrase: entpd8, entpd3, entpd1.
* UMP => Uridine. UMP + H2O <=> Uridine + Orthophosphate (R00963, EC 3.1.3.5). Catalysed by 5'-nucleotidase: nt5c2b, nt5c2l1, nt5c1bb, 132883053, nt5c2a, nt5c1ab, 132898089, nt5c1aa; 5'-nucleotidase: nt5e.
* Uridine => UMP. ATP + Uridine <=> ADP + UMP (R00964, EC 2.7.1.48). Catalysed by uridine kinase: si:ch211-243j20.2 (132881572), uck2b (132891219), uck2a (132893202), uck1 (132895250), uckl1b (132896812).
* Uridine => UMP. GTP + Uridine <=> GDP + UMP (R00968, EC 2.7.1.48). Catalysed by uridine kinase: si:ch211-243j20.2, uck2b, uck2a, uck1, uckl1b.
* Uridine <=> Uracil. Uridine + Orthophosphate <=> Uracil + alpha-D-Ribose 1-phosphate (R01876, EC 2.4.2.3). Catalysed by uridine phosphorylase: 132885996, 132885997, 132886252, upp2 (132891374).
* CMP => Cytidine. CMP + H2O <=> Cytidine + Orthophosphate (R00511, EC 3.1.3.5, 3.1.3.91). Catalysed by 5'-nucleotidase: nt5c2b, nt5c2l1, nt5c1bb, 132883053, nt5c2a, nt5c1ab, 132898089, nt5c1aa; 5'-nucleotidase: nt5e; 7-methylguanosine nucleotidase: nt5c3a (132871489), 132897973, 132897977.
* Cytidine => CMP. ATP + Cytidine <=> ADP + CMP (R00513, EC 2.7.1.48). Catalysed by uridine kinase: si:ch211-243j20.2, uck2b, uck2a, uck1, uckl1b.
* CMP <=> CDP. ATP + CMP <=> ADP + CDP (R00512, EC 2.7.4.14). Catalysed by UMP-CMP kinase: 132890735, cmpk1; UMP-CMP kinase 2, mitochondrial: cmpk2.
* Cytidine => CMP. GTP + Cytidine <=> GDP + CMP (R00517, EC 2.7.1.48). Catalysed by uridine kinase: si:ch211-243j20.2, uck2b, uck2a, uck1, uckl1b.
* Cytidine => Uridine. Cytidine + H2O <=> Uridine + Ammonia (R01878, EC 3.5.4.5). Catalysed by cytidine deaminase: cdab (132874561), zgc:103586 (132894536), cdaa (132896631).
* dCTP => dCMP. dCTP + H2O <=> dCMP + Diphosphate (R01668, EC 3.6.1.12). Catalysed by dCTP diphosphatase: dctpp1 (132882853).
* dCMP => dUMP. dCMP + H2O <=> dUMP + Ammonia (R01663, EC 3.5.4.12). Catalysed by dCMP deaminase: 132889768.
* dUMP => dUDP. ATP + dUMP <=> ADP + dUDP (R02098, EC 2.7.4.9). Catalysed by dTMP kinase: dtymk.
* dUMP => Deoxyuridine. dUMP + H2O <=> Deoxyuridine + Orthophosphate (R02102, EC 3.1.3.5, 3.1.3.89). Catalysed by 5'-nucleotidase: nt5c2b, nt5c2l1, nt5c1bb, 132883053, nt5c2a, nt5c1ab, 132898089, nt5c1aa; 5'-deoxynucleotidase: hddc2; 5'-nucleotidase: nt5e.
* Deoxyuridine => dUMP. ATP + Deoxyuridine <=> ADP + dUMP (R02099, EC 2.7.1.21). Catalysed by thymidine kinase: tk2 (132875184), tk1 (132899265).
* dCMP => Deoxycytidine. dCMP + H2O <=> Deoxycytidine + Orthophosphate (R01664, EC 3.1.3.5, 3.1.3.89). Catalysed by 5'-nucleotidase: nt5c2b, nt5c2l1, nt5c1bb, 132883053, nt5c2a, nt5c1ab, 132898089, nt5c1aa; 5'-deoxynucleotidase: hddc2; 5'-nucleotidase: nt5e.
* Deoxycytidine => dCMP. ATP + Deoxycytidine <=> ADP + dCMP (R01666, EC 2.7.1.74). Catalysed by deoxycitidine/deoxyadenosine/deoxyguanosine kinase: dck, zgc:110540.
* dCMP <=> dCDP. ATP + dCMP <=> ADP + dCDP (R01665, EC 2.7.4.14). Catalysed by UMP-CMP kinase: 132890735, cmpk1; UMP-CMP kinase 2, mitochondrial: cmpk2.
* Deoxycytidine => Deoxyuridine. Deoxycytidine + H2O <=> Deoxyuridine + Ammonia (R02485, EC 3.5.4.5). Catalysed by cytidine deaminase: cdab, zgc:103586, cdaa.
* dTMP => Thymidine. dTMP + H2O <=> Thymidine + Orthophosphate (R01569, EC 3.1.3.5, 3.1.3.89). Catalysed by 5'-nucleotidase: nt5c2b, nt5c2l1, nt5c1bb, 132883053, nt5c2a, nt5c1ab, 132898089, nt5c1aa; 5'-deoxynucleotidase: hddc2; 5'-nucleotidase: nt5e.
* Thymidine => dTMP. ATP + Thymidine <=> ADP + dTMP (R01567, EC 2.7.1.21). Catalysed by thymidine kinase: tk2, tk1.
* Thymidine <=> Thymine. Thymidine + Orthophosphate <=> Thymine + 2-Deoxy-D-ribose 1-phosphate (R01570, EC 2.4.2.4). Catalysed by thymidine phosphorylase: tymp (132870134).
* dTDP => dTMP. dTDP + H2O <=> dTMP + Orthophosphate (R02092, EC 3.6.1.5). Catalysed by apyrase: entpd8, entpd3, entpd1.
* dTTP => dTDP. dTTP + H2O <=> dTDP + Orthophosphate (R02095, EC 3.6.1.5). Catalysed by apyrase: entpd8, entpd3, entpd1.
* dTTP => dTMP. dTTP + H2O <=> dTMP + Diphosphate (R11323, EC 3.6.1.9, 3.6.1.-). Catalysed by ectonucleotide pyrophosphatase/phosphodiesterase family member 1/3: 132870623, enpp1 (132881586); putative bifunctional nucleoside triphosphate pyrophosphatase / methyltransferase: asmtl (132891808).
* Adenosine <=> AMP. ATP + Adenosine <=> ADP + AMP (R00185, EC 2.7.1.20). Catalysed by adenosine kinase: adka (132888706), adkb (132897889).
* Adenosine <=> Adenine. Adenosine + Orthophosphate <=> Adenine + alpha-D-Ribose 1-phosphate (R01561, EC 2.4.2.1). Catalysed by purine-nucleoside phosphorylase: 132871266, pnp4a, pnp4b, pnp6, pnp5a; purine-nucleoside/S-methyl-5'-thioadenosine phosphorylase / adenosine deaminase: lacc1.
* Xanthine => Xanthosine 5'-phosphate. Xanthosine 5'-phosphate + Diphosphate <=> Xanthine + 5-Phospho-alpha-D-ribose 1-diphosphate (R02142, EC 2.4.2.8). Catalysed by hypoxanthine phosphoribosyltransferase: hprt1l, hprt1.
* Xanthosine 5'-phosphate => Xanthosine. Xanthosine 5'-phosphate + H2O <=> Xanthosine + Orthophosphate (R02719, EC 3.1.3.5). Catalysed by 5'-nucleotidase: nt5c2b, nt5c2l1, nt5c1bb, 132883053, nt5c2a, nt5c1ab, 132898089, nt5c1aa; 5'-nucleotidase: nt5e.
* Xanthosine <=> Xanthine. Xanthosine + Orthophosphate <=> Xanthine + alpha-D-Ribose 1-phosphate (R02297, EC 2.4.2.1). Catalysed by purine-nucleoside phosphorylase: 132871266, pnp4a, pnp4b, pnp6, pnp5a.
* ATP => ADP. ATP + H2O <=> ADP + Orthophosphate (R00086, EC 3.6.1.15, 3.6.1.5, 3.6.1.-). Catalysed by adenosinetriphosphatase: entpd2a.2 (132872511), entpd2b (132894854); apyrase: entpd8, entpd3, entpd1; nucleoside-triphosphatase: ntpcr (132893378).
* ATP => AMP. ATP + H2O <=> AMP + Diphosphate (R00087, EC 3.6.1.9). Catalysed by ectonucleotide pyrophosphatase/phosphodiesterase family member 1/3: 132870623, enpp1.
* GTP => GDP. GTP + H2O <=> GDP + Orthophosphate (R00335, EC 3.6.1.5). Catalysed by apyrase: entpd8, entpd3, entpd1.
* GTP => GMP. GTP + H2O <=> GMP + Diphosphate (R00426, EC 3.6.1.9). Catalysed by ectonucleotide pyrophosphatase/phosphodiesterase family member 1/3: 132870623, enpp1.
* UTP => UDP. UTP + H2O <=> UDP + Orthophosphate (R00159, EC 3.6.1.5). Catalysed by apyrase: entpd8, entpd3, entpd1.
* UTP => UMP. UTP + H2O <=> UMP + Diphosphate (R00662, EC 3.6.1.9, 3.6.1.-). Catalysed by ectonucleotide pyrophosphatase/phosphodiesterase family member 1/3: 132870623, enpp1; putative bifunctional nucleoside triphosphate pyrophosphatase / methyltransferase: asmtl.
* CTP => CMP. CTP + H2O <=> CMP + Diphosphate (R00515, EC 3.6.1.9, 3.6.1.-). Catalysed by ectonucleotide pyrophosphatase/phosphodiesterase family member 1/3: 132870623, enpp1; putative bifunctional nucleoside triphosphate pyrophosphatase / methyltransferase: asmtl.
* CTP => CDP. CTP + H2O <=> CDP + Orthophosphate (R00569, EC 3.6.1.5). Catalysed by apyrase: entpd8, entpd3, entpd1.
* XTP => Xanthosine 5'-phosphate. XTP + H2O <=> Xanthosine 5'-phosphate + Diphosphate (R02720, EC 3.6.1.66). Catalysed by XTP/dITP diphosphohydrolase: itpa (132882958).
* dIDP <=> dITP. ATP + dIDP <=> ADP + dITP (R03530, EC 2.7.4.6). Catalysed by nucleoside-diphosphate kinase: nme4, nme3, nme6, nme7, 132900308; adenylate/nucleoside-diphosphate kinase: ak9.
* dITP => 2'-Deoxyinosine 5'-phosphate. dITP + H2O <=> 2'-Deoxyinosine 5'-phosphate + Diphosphate (R03531, EC 3.6.1.66). Catalysed by XTP/dITP diphosphohydrolase: itpa.
* 2'-Deoxyinosine 5'-phosphate => Deoxyinosine. 2'-Deoxyinosine 5'-phosphate + H2O <=> Deoxyinosine + Orthophosphate (R12958, EC 3.1.3.5, 3.1.3.89). Catalysed by 5'-nucleotidase: nt5c2b, nt5c2l1, nt5c1bb, 132883053, nt5c2a, nt5c1ab, 132898089, nt5c1aa; 5'-deoxynucleotidase: hddc2; 5'-nucleotidase: nt5e.
* Deoxyinosine <=> Hypoxanthine. Deoxyinosine + Orthophosphate <=> Hypoxanthine + 2-Deoxy-D-ribose 1-phosphate (R02748, EC 2.4.2.1). Catalysed by purine-nucleoside phosphorylase: 132871266, pnp4a, pnp4b, pnp6, pnp5a.
* dIDP => 2'-Deoxyinosine 5'-phosphate. dIDP + H2O <=> 2'-Deoxyinosine 5'-phosphate + Orthophosphate (R10235, EC 3.6.1.64). Catalysed by U8 snoRNA-decapping enzyme: zgc:103759 (132896934).
* ITP => IDP. ITP + H2O <=> IDP + Orthophosphate (R00719, EC 3.6.1.5). Catalysed by apyrase: entpd8, entpd3, entpd1.
* IDP <=> ITP. ATP + IDP <=> ADP + ITP (R00722, EC 2.7.4.6). Catalysed by nucleoside-diphosphate kinase: nme4, nme3, nme6, nme7, 132900308; adenylate/nucleoside-diphosphate kinase: ak9.
* IDP => IMP. IDP + H2O <=> IMP + Orthophosphate (R00961, EC 3.6.1.5, 3.6.1.6, 3.6.1.64). Catalysed by apyrase: entpd8, entpd3, entpd1; ectonucleoside triphosphate diphosphohydrolase 5/6: entpd6, entpd5a; soluble calcium-activated nucleotidase 1: cant1b; ectonucleoside triphosphate diphosphohydrolase 4: entpd4; U8 snoRNA-decapping enzyme: zgc:103759.
* dAMP <=> dADP. ATP + dAMP <=> ADP + dADP (R01547, EC 2.7.4.3). Catalysed by adenylate kinase: ak8, ak5l, ak1, ak4, ak5, 132893636, 132893800, ak2; adenylate kinase: ak6; adenylate/nucleoside-diphosphate kinase: ak9.
* dAMP => Deoxyadenosine. dAMP + H2O <=> Deoxyadenosine + Orthophosphate (R02088, EC 3.1.3.5, 3.1.3.89). Catalysed by 5'-nucleotidase: nt5c2b, nt5c2l1, nt5c1bb, 132883053, nt5c2a, nt5c1ab, 132898089, nt5c1aa; 5'-deoxynucleotidase: hddc2; 5'-nucleotidase: nt5e.
* Deoxyadenosine => dAMP. ATP + Deoxyadenosine <=> ADP + dAMP (R02089, EC 2.7.1.76). Catalysed by deoxycitidine/deoxyadenosine/deoxyguanosine kinase: dck, zgc:110540.
* Deoxyadenosine => Deoxyinosine. Deoxyadenosine + H2O <=> Deoxyinosine + Ammonia (R02556, EC 3.5.4.4). Catalysed by adenosine deaminase: ada; adenosine deaminase CECR1: 132869586, 132869588, 132869945, 132890942, ada2a.
* Deoxyadenosine <=> Adenine. Deoxyadenosine + Orthophosphate <=> Adenine + 2-Deoxy-D-ribose 1-phosphate (R02557, EC 2.4.2.1). Catalysed by purine-nucleoside phosphorylase: 132871266, pnp4a, pnp4b, pnp6, pnp5a.

## Modules complete in this genome
* Adenine ribonucleotide biosynthesis, IMP => ADP,ATP (M00049)
* Guanine ribonucleotide biosynthesis, IMP => GDP,GTP (M00050)
* Pyrimidine ribonucleotide biosynthesis, UMP => UDP/UTP,CDP/CTP (M00052)
* Deoxyribonucleotide biosynthesis, ADP/GDP/CDP/UDP => dATP/dGTP/dCTP/dUTP (M00053)
* Pyrimidine deoxyribonucleotide biosynthesis, UDP => dTTP (M00938)
* Guanine ribonucleotide degradation, GMP => Urate (M00959)
* Adenine ribonucleotide degradation, AMP => Urate (M00958)
